One subsystem of SRR9222274.asm1 (Gibbons-Lab/2021_microbiome_course_data), a genome-scale metabolic model of an organism or community that the file does not name: 11 reactions and 16 genes.
The model file names no subsystems; reactions are grouped by the subsystem or pathway that their identifiers have in BiGG, VMH, KEGG or MetaCyc, so a group may be only a fragment of its pathway.

reaction | equation | compartment | EC | gene rule | PMID
L-arginine transport via ABC system | L-Arginine [extracellular space] + ATP [cytosol] + H2O [cytosol] → ADP [cytosol] + L-Arginine [cytosol] + H+ [cytosol] + Phosphate [cytosol] | several | 3.6.3.21 | k141_101_56 or k141_101_57 or k141_101_69 or k141_156_89 or k141_179_8 or (k141_101_55 and k141_101_56 and k141_101_57) or (k141_101_56 and k141_101_57 and k141_101_70) | -
L-asparagine transport via ABC system | L-Asparagine [extracellular space] + ATP [cytosol] + H2O [cytosol] → ADP [cytosol] + L-Asparagine [cytosol] + H+ [cytosol] + Phosphate [cytosol] | several | - | k141_101_56 or k141_101_57 or k141_101_69 or k141_156_89 or k141_179_8 | -
Glycine transport via ABC system | ATP [cytosol] + Glycine [extracellular space] + H2O [cytosol] → ADP [cytosol] + Glycine [cytosol] + H+ [cytosol] + Phosphate [cytosol] | several | - | k141_101_56 or k141_101_57 or k141_101_69 or k141_156_89 or k141_179_8 | -
L-lysine transport via ABC system | ATP [cytosol] + H2O [cytosol] + L-Lysine [extracellular space] → ADP [cytosol] + H+ [cytosol] + L-Lysine [cytosol] + Phosphate [cytosol] | several | 3.6.3.21 | k141_101_56 or k141_101_57 or k141_101_69 or k141_156_89 or k141_179_8 | -
NAabc | ATP [cytosol] + H2O [cytosol] + Sodium [extracellular space] → ADP [cytosol] + H+ [cytosol] + Sodium [cytosol] + Phosphate [cytosol] | several | - | k141_180_84 or k141_239_153 | -
PHEabc | ATP [cytosol] + H2O [cytosol] + L-Phenylalanine [extracellular space] → ADP [cytosol] + H+ [cytosol] + L-Phenylalanine [cytosol] + Phosphate [cytosol] | several | - | k141_101_56 or k141_101_57 or k141_101_69 or k141_156_89 or k141_179_8 | -
Raffinose transport via ABC system (import) | ATP [cytosol] + H2O [cytosol] + Raffinose [extracellular space] → ADP [cytosol] + H+ [cytosol] + Phosphate [cytosol] + Raffinose [cytosol] | several | - | k141_17_20 and k141_17_21 | -
L-serine transport via ABC system | ATP [cytosol] + H2O [cytosol] + L-Serine [extracellular space] → ADP [cytosol] + H+ [cytosol] + Phosphate [cytosol] + L-Serine [cytosol] | several | - | k141_101_56 or k141_101_57 or k141_101_69 or k141_156_89 or k141_179_8 | -
L-threonine transport via ABC system | ATP [cytosol] + H2O [cytosol] + L-Threonine [extracellular space] → ADP [cytosol] + H+ [cytosol] + Phosphate [cytosol] + L-Threonine [cytosol] | several | - | k141_101_56 or k141_101_57 or k141_101_69 or k141_156_89 or k141_179_8 or (k141_83_36 and k141_83_37 and k141_83_38 and k141_83_39 and k141_83_40) | -
TRPabc | ATP [cytosol] + H2O [cytosol] + L-Tryptophan [extracellular space] → ADP [cytosol] + H+ [cytosol] + Phosphate [cytosol] + L-Tryptophan [cytosol] | several | - | k141_101_56 or k141_101_57 or k141_101_69 or k141_156_89 or k141_179_8 | -
TYRabc | ATP [cytosol] + H2O [cytosol] + L-Tyrosine [extracellular space] → ADP [cytosol] + H+ [cytosol] + Phosphate [cytosol] + L-Tyrosine [cytosol] | several | - | k141_101_56 or k141_101_57 or k141_101_69 or k141_156_89 or k141_179_8 | -

Genes: k141_101_56, k141_101_57, k141_101_69, k141_156_89, k141_179_8, k141_101_55, k141_101_70, k141_180_84, k141_239_153, k141_17_20, k141_17_21, k141_83_36, k141_83_37, k141_83_38, k141_83_39, k141_83_40

Subsystem: ATP-driven transport